Folate biosynthesis - Acinetobacter sp. NyZ410
KEGG pathway acny00790
Organism: Acinetobacter sp. NyZ410 (Prokaryotes > Bacteria > other Gammaproteobacteria > Acinetobacter)
Projected from a reference pathway through KEGG orthologs, so not all of it need apply to this organism.
Only part of this genome's gene assignments is listed here.
Class: Metabolism > Metabolism of cofactors and vitamins

Reactions
GTP => 2,5-Diamino-6-(5-phospho-D-ribosylamino)pyrimidin-4(3H)-one. GTP + 4 H2O <=> Formate + 2,5-Diamino-6-(5-phospho-D-ribosylamino)pyrimidin-4(3H)-one + 2 Orthophosphate (R00425, EC 3.5.4.25). Catalysed by GTP cyclohydrolase II: ribA (MTO68_20915); 3,4-dihydroxy 2-butanone 4-phosphate synthase / GTP cyclohydrolase II: ribBA (MTO68_00485).
6-Carboxy-5,6,7,8-tetrahydropterin => 7-Carboxy-7-carbaguanine. 6-Carboxy-5,6,7,8-tetrahydropterin <=> 7-Carboxy-7-carbaguanine + Ammonia (R10002, EC 4.3.99.3). Catalysed by 7-carboxy-7-deazaguanine synthase: queE (MTO68_16635).
7-Carboxy-7-carbaguanine => 7-Cyano-7-carbaguanine. 2 ATP + Ammonia + 7-Carboxy-7-carbaguanine <=> 2 AMP + 2 Diphosphate + 7-Cyano-7-carbaguanine (R09978, EC 6.3.4.20). Catalysed by 7-cyano-7-deazaguanine synthase: queC (MTO68_16640).
7-Cyano-7-carbaguanine => 7-Aminomethyl-7-carbaguanine. 7-Aminomethyl-7-carbaguanine + 2 NADP+ <=> 7-Cyano-7-carbaguanine + 2 NADPH + 2 H+ (R07605, EC 1.7.1.13). Catalysed by 7-cyano-7-deazaguanine reductase: queF (MTO68_07175).

Modules complete in this genome
PreQ1 biosynthesis, GTP => 7-Aminomethyl-7-deazaguanine (M00988)
